Achromobacter xylosoxidans GCA_001299335.1 (cristalzucsd/Achromobacter_xylosoxidans): Nucleotide Salvage Pathway
Organism: Achromobacter xylosoxidans
126 reactions and 58 genes.
The model file names no subsystems; reactions are grouped by the subsystem or pathway that their identifiers have in BiGG, VMH, KEGG or MetaCyc, so a group may be only a fragment of its pathway.

reaction | equation | compartment | EC | gene rule | PMID
Nucleoside diphosphatase  GDP | GDP + H2O => H+ + Phosphate + GMP | cytoplasm | 3.6.1.6, 3.6.1.5, 3.6.1.42 | - | -
5'-nucleotidase (GMP) | GMP + H2O => Phosphate + Guanosine | cytoplasm | 3.1.3.5 | G_CUK10048__46__1 or G_CUK08727__46__1 | -
Guanosine kinase | ATP + Guanosine => H+ + ADP + GMP | cytoplasm | 2.7.1.73 | - | -
Guanylate kinase (GMP:ATP) | ATP + GMP <=> ADP + GDP | cytoplasm | 2.7.4.8 | G_CUK09068__46__1 | -
Nucleoside diphosphatase  UDP | H2O + UDP => H+ + UMP + Phosphate | cytoplasm | 3.6.1.6, 3.6.1.5, 3.1.3.2, 3.6.1.9 | G_CUK03130__46__1 or G_CUK07774__46__1 | -
5'-nucleotidase (UMP) | UMP + H2O => Phosphate + Uridine | cytoplasm | 3.1.3.5 | G_CUK10048__46__1 or G_CUK08727__46__1 | -
Pyrimidine-nucleoside phosphorylase (uracil) | Phosphate + Uridine <=> Alpha-D-Ribose 1-phosphate + Uracil | cytoplasm | 2.4.2.3, 2.4.2.2 | - | -
Purine-nucleoside phosphorylase (Adenosine) | Phosphate + Adenosine <=> Alpha-D-Ribose 1-phosphate + Adenine | cytoplasm | 2.4.2.1 | - | -
Purine-nucleoside phosphorylase (Deoxyadenosine) | Phosphate + Deoxyadenosine <=> 2-Deoxy-D-ribose 1-phosphate + Adenine | cytoplasm | 2.4.2.1 | - | -
Deoxyuridine phosphorylase | Deoxyuridine + Phosphate <=> 2-Deoxy-D-ribose 1-phosphate + Uracil | cytoplasm | 2.4.2.3, 2.4.2.1, 2.4.2.4, 2.4.2.2 | - | -
Thymidine phosphorylase | Phosphate + Thymidine <=> 2-Deoxy-D-ribose 1-phosphate + Thymine | cytoplasm | 2.4.2.4, 2.4.2.2 | - | -
Uracil phosphoribosyltransferase | Uracil + 5-Phospho-alpha-D-ribose 1-diphosphate => UMP + Diphosphate | cytoplasm | 2.4.2.9 | G_CUK19792__46__1 | -
UMP kinase | UMP + ATP <=> ADP + UDP | cytoplasm | 2.7.4.4, 2.7.4.22, 2.7.4.14 | G_CUK07819__46__1 | -
Dihydrouracil dehydrogenase (NAD) | NAD+ + 5,6-dihydrouracil <=> H+ + Uracil + NADH | cytoplasm | 1.3.1.1 | G_CUJ84641__46__1 | -
Pyrimidine oxygenase | H+ + O2 + Uracil + NADH => Ureidoacrylate peracid + NAD+ | cytoplasm | - | G_CUK06721__46__1 | -
Adenine phosphoribosyltransferase | 5-Phospho-alpha-D-ribose 1-diphosphate + Adenine => Diphosphate + AMP | cytoplasm | 2.4.2.8, 2.4.2.7 | G_CUK00876__46__1 | -
Adenine deaminase | H+ + H2O + Adenine => Ammonium + Hypoxanthine | cytoplasm | 3.5.4.2 | - | -
Hypoxanthine phosphoribosyltransferase (Hypoxanthine) | 5-Phospho-alpha-D-ribose 1-diphosphate + Hypoxanthine => IMP + Diphosphate | cytoplasm | 2.4.2.8 | - | -
5'-nucleotidase (IMP) | IMP + H2O => Phosphate + Inosine | cytoplasm | 3.1.3.5, 3.1.3.99 | G_CUK10048__46__1 or G_CUK08727__46__1 | -
Purine-nucleoside phosphorylase (Inosine) | Phosphate + Inosine <=> Alpha-D-Ribose 1-phosphate + Hypoxanthine | cytoplasm | 2.4.2.15, 2.4.2.1 | - | -
Hypoxanthine dehydrogenase | NAD+ + H2O + Hypoxanthine => H+ + Xanthine + NADH | cytoplasm | 1.17.1.4 | G_CUK15193__46__1 | -
Xanthine phosphoribosyltransferase | Xanthine + 5-Phospho-alpha-D-ribose 1-diphosphate => Diphosphate + Xanthosine 5'-phosphate | cytoplasm | 2.4.2.8, 2.4.2.22 | G_CUK23322__46__1 | -
5'-nucleotidase (XMP) | Xanthosine 5'-phosphate + H2O => Xanthosine + Phosphate | cytoplasm | 3.1.3.5 | G_CUK10048__46__1 or G_CUK08727__46__1 | -
Xanthine dehydrogenase | Xanthine + NAD+ + H2O => H+ + NADH + Urate | cytoplasm | 1.17.1.4 | G_CUK15193__46__1 | -
Insosine kinase | ATP + Inosine => H+ + IMP + ADP | cytoplasm | 2.7.1.73 | - | -
Uridine kinase  ATPUridine | ATP + Uridine => H+ + UMP + ADP | cytoplasm | 2.7.1.48, 2.7.1.213 | - | -
Nucleoside triphosphate tripolyhydrolase | H2O + GTP => Inorganic triphosphate + Guanosine | cytoplasm | - | G_CUK02293__46__1 | -
Ribonucleoside-diphosphate reductase (ADP) | ADP + Reduced thioredoxin => DADP + Oxidized thioredoxin + H2O | cytoplasm | 1.17.4.1 | G_CUK13460__46__1 and G_CUK13467__46__1 | -
Nucleoside-diphosphate kinase (ATP:dADP) | DADP + ATP <=> ADP + DATP | cytoplasm | 2.7.4.6 | G_CUK23269__46__1 | -
DATP amine hydrolysis (spontaneous) | H+ + DATP + H2O => Ammonium + DITP(4-) | cytoplasm | - | none (spontaneous) | -
Nucleoside triphosphate pyrophosphorylase (ditp) | DITP(4-) + H2O => H+ + DIMP C10H12N4O7P + Diphosphate | cytoplasm | 3.6.1.66, 3.6.1.- | G_CUK09174__46__1 | -
5'-nucleotidase (dIMP) | DIMP C10H12N4O7P + H2O => Phosphate + Deoxyinosine | cytoplasm | - | G_CUK08727__46__1 | -
Nucleoside triphosphate pyrophosphorylase (datp) | DATP + H2O => H+ + Diphosphate + DAMP | cytoplasm | 3.6.1.19, 3.6.1.9 | G_CUK07774__46__1 | -
5'-nucleotidase (dAMP) | H2O + DAMP => Phosphate + Deoxyadenosine | cytoplasm | 3.1.3.5, 3.1.3.89 | G_CUK08727__46__1 | -
Deoxyadenosine deaminase | H+ + Deoxyadenosine + H2O => Ammonium + Deoxyinosine | cytoplasm | 3.5.4.4 | G_CUJ94284__46__1 | -
Deoxyadenylate kinase | ATP + DAMP <=> DADP + ADP | cytoplasm | 2.7.4.11, 2.7.4.13, 2.7.4.3 | G_CUJ95060__46__1 | -
Ribonucleoside-diphosphate reductase (UDP) | Reduced thioredoxin + UDP => DUDP + Oxidized thioredoxin + H2O | cytoplasm | 1.17.4.1 | G_CUK13460__46__1 and G_CUK13467__46__1 | -
Nucleoside-diphosphate kinase (ATP:dUDP) | DUDP + ATP <=> DUTP + ADP | cytoplasm | 2.7.4.6 | G_CUK23269__46__1 | -
DUTP diphosphatase | DUTP + H2O => H+ + Diphosphate + DUMP | cytoplasm | 3.6.1.-, 3.6.1.23, 3.6.1.9 | G_CUJ95390__46__1 or G_CUK07774__46__1 | -
Thymidylate synthase | 5,10-Methylenetetrahydrofolate + DUMP => DTMP + 7,8-Dihydrofolate | cytoplasm | 2.1.1.45 | G_CUJ91447__46__1 | -
5'-nucleotidase (dTMP) | DTMP + H2O => Phosphate + Thymidine | cytoplasm | 3.1.3.35, 3.1.3.89, 3.1.3.5 | G_CUK08727__46__1 | -
Thymidine kinase (ATP:thymidine) | Thymidine + ATP => H+ + ADP + DTMP | cytoplasm | 2.7.1.145, 2.7.1.21 | G_CUK23380__46__1 or G_CUJ91020__46__1 | -
DTMP kinase | ATP + DTMP <=> ADP + DTDP | cytoplasm | 2.7.4.13, 2.7.4.12, 2.7.4.9 | G_CUK08010__46__1 | -
Nucleoside-diphosphate kinase (ATP:dTDP) | ATP + DTDP <=> ADP + DTTP | cytoplasm | 2.7.4.6 | G_CUK23269__46__1 | -
Nucleoside triphosphate pyrophosphorylase (dttp) | DTTP + H2O => H+ + DTMP + Diphosphate | cytoplasm | 3.6.1.19, 3.6.1.9 | G_CUK07774__46__1 | -
RE2954 | Phosphoenolpyruvate + H+ + DTDP => DTTP + Pyruvate | cytoplasm | - | G_CUK20883__46__1 | -
5'-nucleotidase (dUMP) | H2O + DUMP => Deoxyuridine + Phosphate | cytoplasm | 3.1.3.5, 3.1.3.89 | G_CUK10048__46__1 or G_CUK08727__46__1 | -
Deoxyuridine kinase (ATP:Deoxyuridine) | Deoxyuridine + ATP => H+ + ADP + DUMP | cytoplasm | 2.7.1.145, 2.7.1.21 | G_CUK07248__46__1 | -
5'-nucleotidase (CMP) | H2O + CMP => Cytidine + Phosphate | cytoplasm | 3.1.3.5, 3.1.3.91 | G_CUK08727__46__1 | -
Cytidine kinase (GTP) | Cytidine + GTP => H+ + GDP + CMP | cytoplasm | 2.7.1.48, 2.7.1.213 | G_CUJ97121__46__1 | -
ATP:cytidine 5'-phosphotransferase | Cytidine + ATP => H+ + ADP + CMP | cytoplasm | 2.7.1.48, 2.7.1.213 | - | -
5'-nucleotidase (AMP) | H2O + AMP => Phosphate + Adenosine | cytoplasm | 3.1.3.5 | G_CUK10048__46__1 or G_CUK08727__46__1 | -
Adenosine kinase | ATP + Adenosine => H+ + ADP + AMP | cytoplasm | 2.7.1.74, 2.7.1.20 | G_CUJ95060__46__1 | -
Adenosine deaminase | H+ + Adenosine + H2O => Ammonium + Inosine | cytoplasm | 3.5.4.4 | G_CUJ94284__46__1 | -
Adenylate kinase | ATP + AMP <=> 2 ADP | cytoplasm | 2.7.4.3 | G_CUJ95060__46__1 | -
Nucleoside-diphosphate kinase (ATP:UDP) | ATP + UDP <=> ADP + UTP | cytoplasm | 2.7.4.6 | G_CUK23269__46__1 | -
Ribonucleoside-triphosphate reductase (UTP) (flavodoxin) | 2 Flavodoxin reduced + 2 H+ + UTP => DUTP + H2O + 2 Flavodoxin semi oxidized | cytoplasm | - | G_CUJ84654__46__1 | -
Nucleoside triphosphate pyrophosphorylase (utp) | UTP + H2O => H+ + UMP + Diphosphate | cytoplasm | 3.6.1.8, 3.6.1.9 | G_CUK07774__46__1 | -
Nucleoside-diphosphate kinase (ATP:GDP) | ATP + GDP <=> ADP + GTP | cytoplasm | 2.7.4.6 | G_CUK23269__46__1 | -
ADPribose diphosphatase | ADPribose + H2O => Alpha-D-Ribose 5-phosphate + 2 H+ + AMP | cytoplasm | 3.6.1.13 | G_CUJ81645__46__1 or G_CUJ94647__46__1 | -
AMP nucleosidase | H2O + AMP => Alpha-D-Ribose 5-phosphate + Adenine | cytoplasm | 3.2.2.4 | G_CUK09114__46__1 | -
Cytosine deaminase | H+ + H2O + Cytosine => Ammonium + Uracil | cytoplasm | 3.5.4.1 | G_CUK22172__46__1 or G_CUK22172__46__1 or G_CUJ83378__46__1 | -
Ap5A hydrolase | H2O + P1,P5-Bis(5'-adenosyl) pentaphosphate => 2 H+ + ADP + ATP | cytoplasm | 3.6.1.61 | G_CUK13637__46__1 | -
Adenylate cyclase | ATP => Diphosphate + CAMP | cytoplasm | 4.6.1.1 | G_CUJ91014__46__1 or G_CUJ91014__46__1 or G_CUK00765__46__1 | -
3',5'-cyclic-nucleotide phosphodiesterase | H2O + CAMP => H+ + AMP | cytoplasm | 3.1.4.53, 3.1.4.17 | G_CUK10995__46__1 or G_CUK10506__46__1 | -
Nucleoside-triphosphatase (GTP) | H2O + GTP => H+ + Phosphate + GDP | cytoplasm | 3.6.1.5, 3.6.5.5, 3.6.1.15, 3.6.5.3, 3.6.5.1, 3.6.5.2, 3.6.5.6, 3.6.5.4 | G_CUJ86180__46__1 or G_CUK01725__46__1 or G_CUK23304__46__1 | -
Adentylate kinase (GTP) | GTP + AMP <=> ADP + GDP | cytoplasm | 2.7.4.10, 2.7.4.4 | G_CUJ95060__46__1 | -
Gp4G hydrolase | P1,P4-Bis(5'-guanosyl) tetraphosphate + H2O => 2 H+ + 2 GDP | cytoplasm | - | G_CUK13637__46__1 | -
Cytidylate kinase (CMP) | ATP + CMP <=> ADP + CDP | cytoplasm | 2.7.4.25, 2.7.4.14 | G_CUJ85934__46__1 | -
CDP phosphohydrolase | H2O + CDP => H+ + Phosphate + CMP | cytoplasm | 3.6.1.6, 3.6.1.5 | - | -
Ribonucleoside-diphosphate reductase (CDP) | Reduced thioredoxin + CDP => Oxidized thioredoxin + H2O + DCDP | cytoplasm | 1.17.4.1 | G_CUK13460__46__1 and G_CUK13467__46__1 | -
Nucleoside-diphosphate kinase (ATP:dCDP) | ATP + DCDP <=> ADP + DCTP | cytoplasm | 2.7.4.6 | G_CUK23269__46__1 | -
DCTP deaminase | H+ + DCTP + H2O => DUTP + Ammonium | cytoplasm | 3.5.4.13 | G_CUJ91629__46__1 | -
Nucleoside triphosphate pyrophosphorylase (dctp) | DCTP + H2O => H+ + Diphosphate + DCMP | cytoplasm | 3.6.1.9, 3.6.1.12, 3.6.1.65 | G_CUK07774__46__1 | -
Cytidylate kinase (dCMP) | ATP + DCMP <=> ADP + DCDP | cytoplasm | 2.7.4.13, 2.7.4.14, 2.7.4.25 | G_CUJ85934__46__1 | -
5'-nucleotidase (dCMP) | DCMP + H2O => Phosphate + Deoxycytidine | cytoplasm | 3.1.3.5, 3.1.3.89 | G_CUK10048__46__1 or G_CUK08727__46__1 | -
Nucleoside-diphosphate kinase (ATP:CDP) | ATP + CDP <=> CTP + ADP | cytoplasm | 2.7.4.6 | G_CUK23269__46__1 | -
Nucleoside-triphosphatase (CTP) | CTP + H2O => H+ + Phosphate + CDP | cytoplasm | 3.6.1.5, 3.6.1.15 | G_CUJ86180__46__1 | -
Ribonucleoside-diphosphate reductase (CDP) (glutaredoxin) | Glutaredoxin (reduced) + CDP => H2O + DCDP + Glutaredoxin (oxidized) | cytoplasm | - | G_CUK13460__46__1 | -
Pyruvate kinase(4) | Phosphoenolpyruvate + H+ + CDP => CTP + Pyruvate | cytoplasm | 2.7.1.40 | G_CUK20883__46__1 | -
Ribonucleoside-triphosphate reductase (CTP) (flavodoxin) | 2 Flavodoxin reduced + 2 H+ + CTP => DCTP + H2O + 2 Flavodoxin semi oxidized | cytoplasm | - | G_CUJ84654__46__1 | -
Nucleoside triphosphate pyrophosphorylase (ctp) | CTP + H2O => H+ + Diphosphate + CMP | cytoplasm | 3.6.1.8, 3.6.1.9, 3.6.1.65 | G_CUK07774__46__1 | -
5'-nucleotidase (dGMP) | H2O + DGMP => Deoxyguanosine + Phosphate | periplasm | 3.1.3.5, 3.1.3.89 | G_CUK10048__46__1 or G_CUK08727__46__1 | -
Ribonucleoside-diphosphate reductase (UDP) (glutaredoxin) | Glutaredoxin (reduced) + UDP => DUDP + H2O + Glutaredoxin (oxidized) | cytoplasm | - | G_CUK13460__46__1 | -
Ribonucleoside-diphosphate reductase (ADP) (glutaredoxin) | ADP + Glutaredoxin (reduced) => DADP + H2O + Glutaredoxin (oxidized) | cytoplasm | - | (G_CUK13467__46__1 and G_CUK13460__46__1) or (G_CUK05371__46__1 and G_CUK05387__46__1) | -
Ribonucleoside-diphosphate reductase (GDP) (glutaredoxin) | Glutaredoxin (reduced) + GDP => DGDP + H2O + Glutaredoxin (oxidized) | cytoplasm | - | (G_CUK13467__46__1 and G_CUK13460__46__1) or (G_CUK05371__46__1 and G_CUK05387__46__1) | -
Nucleoside-diphosphate kinase (ATP:dGDP) | DGDP + ATP <=> ADP + DGTP | cytoplasm | 2.7.4.6 | G_CUK23269__46__1 | -
Nucleoside triphosphate tripolyhydrolase | H2O + DGTP => Inorganic triphosphate + Deoxyguanosine | cytoplasm | 3.1.5.1 | G_CUK02293__46__1 | -
Nucleoside triphosphate pyrophosphorylase (dgtp) | H2O + DGTP => H+ + Diphosphate + DGMP | cytoplasm | 3.6.1.-, 3.6.1.19, 3.6.1.9 | G_CUK07774__46__1 | -
5'-nucleotidase (dGMP) | DGMP + H2O => Phosphate + Deoxyguanosine | cytoplasm | 3.1.3.5, 3.1.3.89 | G_CUK10048__46__1 or G_CUK08727__46__1 | -
Deoxyguanylate kinase (dGMP:ATP) | ATP + DGMP <=> ADP + DGDP | cytoplasm | 2.7.4.13, 2.7.4.12, 2.7.4.8 | G_CUK09068__46__1 | -
Guanylate cyclase | GTP => Diphosphate + 3',5'-Cyclic GMP | cytoplasm | 4.6.1.2, 4.6.1.1 | G_CUJ91014__46__1 or G_CUJ91014__46__1 or G_CUK00765__46__1 | -
3',5'-cyclic-nucleotide phosphodiesterase | H2O + 3',5'-Cyclic GMP => H+ + GMP | cytoplasm | 3.1.4.35, 3.1.4.17 | G_CUK10995__46__1 or G_CUK10506__46__1 | -
ATP amine hydrolysis (spontaneous) | H+ + ATP + H2O => Ammonium + ITP | cytoplasm | 3.5.4.17, 3.5.4.18 | none (spontaneous) | -
Adentylate kinase (ITP) | ITP + AMP <=> ADP + IDP | cytoplasm | - | G_CUJ95060__46__1 | -
Nucleoside-triphosphatase (ITP) | H2O + ITP => H+ + Phosphate + IDP | cytoplasm | 3.6.1.5 | G_CUJ86180__46__1 | -
Nucleoside triphosphate pyrophosphorylase (itp) | H2O + ITP => H+ + IMP + Diphosphate | cytoplasm | 3.6.1.8, 3.6.1.-, 3.6.1.9 | G_CUK07774__46__1 | -
5'-nucleotidase (XMP) | H2O + Xanthosine 5'-phosphate => Xanthosine + Phosphate | periplasm | 3.1.3.5 | G_CUK10048__46__1 or G_CUK08727__46__1 | -
5'-nucleotidase (dUMP) | DUMP + H2O => Deoxyuridine + Phosphate | periplasm | 3.1.3.5, 3.1.3.89 | G_CUK10048__46__1 or G_CUK08727__46__1 | -
5'-nucleotidase (UMP) | H2O + UMP => Uridine + Phosphate | periplasm | 3.1.3.5 | G_CUK10048__46__1 or G_CUK08727__46__1 | -
5'-nucleotidase (dCMP) | H2O + DCMP => Deoxycytidine + Phosphate | periplasm | 3.1.3.5, 3.1.3.89 | G_CUK10048__46__1 or G_CUK08727__46__1 | -
5'-nucleotidase (CMP) | H2O + CMP => Cytidine + Phosphate | periplasm | 3.1.3.5, 3.1.3.91 | G_CUK10048__46__1 or G_CUK08727__46__1 | -
5'-nucleotidase (dTMP) | H2O + DTMP => Thymidine + Phosphate | periplasm | 3.1.3.35, 3.1.3.89, 3.1.3.5 | G_CUK10048__46__1 or G_CUK08727__46__1 | -
5'-nucleotidase (dAMP) | H2O + DAMP => Phosphate + Deoxyadenosine | periplasm | 3.1.3.5, 3.1.3.89 | G_CUK10048__46__1 or G_CUK08727__46__1 | -
5'-nucleotidase (AMP) | H2O + AMP => Adenosine + Phosphate | periplasm | 3.1.3.5 | G_CUK10048__46__1 or G_CUK08727__46__1 | -
5'-nucleotidase (GMP) | H2O + GMP => Guanosine + Phosphate | periplasm | 3.1.3.5 | G_CUK10048__46__1 or G_CUK08727__46__1 | -
Ribonucleoside-diphosphate reductase (GDP) | GDP + Reduced thioredoxin => DGDP + Oxidized thioredoxin + H2O | cytoplasm | 1.17.4.1 | G_CUK13460__46__1 and G_CUK13467__46__1 | -
Guanine phosphoribosyltransferase | Guanine + 5-Phospho-alpha-D-ribose 1-diphosphate => Diphosphate + GMP | cytoplasm | 2.4.2.8, 2.4.2.7, 2.4.2.22 | G_CUK23322__46__1 or G_CUK00876__46__1 | -
5'-nucleotidase (IMP) | H2O + IMP => Inosine + Phosphate | periplasm | 3.1.3.5, 3.1.3.99 | G_CUK10048__46__1 or G_CUK08727__46__1 | -
Diguanylate cyclase | 2 GTP => Cyclic diguanosine monophosphate + 2 Diphosphate | cytoplasm | - | G_CUK20076__46__1 or G_CUJ86789__46__1 or G_CUJ90191__46__1 or G_CUK23543__46__1 or G_CUJ93704__46__1 | -
Linear diguanylate phosphodiesterase | 5-Phosphoguanylyl(3->5)guanosine + H2O => H+ + 2 GMP | cytoplasm | - | G_CUJ98182__46__1 | -
Ribonucleoside-triphosphate reductase (ATP) (flavodoxin) | 2 Flavodoxin reduced + 2 H+ + ATP => DATP + H2O + 2 Flavodoxin semi oxidized | cytoplasm | - | G_CUJ84654__46__1 | -
Ribonucleoside-triphosphate reductase (GTP) (flavodoxin) | 2 Flavodoxin reduced + 2 H+ + GTP => H2O + 2 Flavodoxin semi oxidized + DGTP | cytoplasm | - | G_CUJ84654__46__1 | -
Ap4A synthetase | H+ + 2 ATP => Diphosphate + P1,P4-Bis(5'-adenosyl) tetraphosphate | cytoplasm | 2.7.7 | G_CUJ96139__46__1 | -
Ap4A hydrolase | H2O + P1,P4-Bis(5'-adenosyl) tetraphosphate => 2 H+ + 2 ADP | cytoplasm | 3.6.1.41 | G_CUK13637__46__1 | -
Peroxyaminoacrylate reductase | NADH + Peroxyaminoacrylate => NAD+ + H2O + 3-Aminoacrylate | cytoplasm | - | G_CUJ90801__46__1 | -
3-aminoacrylate hydrolase | H+ + H2O + 3-Aminoacrylate => Ammonium + Malonate semialdehyde | cytoplasm | 3.5.1.- | G_CUK17815__46__1 | -
Malonic semialdehyde reductase | H+ + Malonate semialdehyde + NADPH => NADP+ + 3-Hydroxypropanoate | cytoplasm | 1.1.1.298, 1.1.1.- | G_CUK17195__46__1 | -
Pyruvate kinase(2) | Phosphoenolpyruvate + H+ + UDP => UTP + Pyruvate | cytoplasm | 2.7.1.40 | G_CUK20883__46__1 | -
Pyruvate kinase(3) | Phosphoenolpyruvate + H+ + GDP => GTP + Pyruvate | cytoplasm | 2.7.1.40 | G_CUK20883__46__1 | -
Nicotinate-nucleotide adenylyltransferase | H+ + ATP + Nicotinate D-ribonucleotide <=> Diphosphate + Deamino-NAD+ | cytoplasm | 2.7.7.18, 2.7.7.1 | G_CUK23088__46__1 | -
GTP amine hydrolysis (spontaneous) | H+ + H2O + GTP => XTP + Ammonium | cytoplasm | - | G_CUK00464__46__1 | -
Nucleoside triphosphate pyrophosphorylase (xtp) | XTP + H2O => H+ + Diphosphate + Xanthosine 5'-phosphate | cytoplasm | 3.6.1.66, 3.6.1.- | G_CUK09174__46__1 | -
Nucleoside triphosphate pyrophosphorylase (atp) | ATP + H2O => H+ + Diphosphate + AMP | cytoplasm | 3.6.1.8, 3.6.1.9 | G_CUK07774__46__1 | -
Nucleoside triphosphate pyrophosphorylase (gtp) | H2O + GTP => H+ + Diphosphate + GMP | cytoplasm | 3.6.1.8, 3.6.1.-, 3.6.1.9 | G_CUK07774__46__1 | -
Carbamate deaminase | 2 H+ + Carbamate => Ammonium + CO2 | cytoplasm | 4.2.1.104, 3.5.1.110 | G_CUJ93696__46__1 | -

Genes: G_CUJ97121__46__1, G_CUK23322__46__1, G_CUK23269__46__1, G_CUK03130__46__1, G_CUK07774__46__1, G_CUK02293__46__1, G_CUK13460__46__1, G_CUK13467__46__1, G_CUJ91447__46__1, G_CUK23380__46__1, G_CUJ91020__46__1, G_CUJ95060__46__1, G_CUK10048__46__1, G_CUK08727__46__1, G_CUK07819__46__1, G_CUK07248__46__1, G_CUK19792__46__1, G_CUK00876__46__1, G_CUJ81645__46__1, G_CUJ94647__46__1, G_CUK09114__46__1, G_CUJ91629__46__1, G_CUK22172__46__1, G_CUJ83378__46__1, G_CUK13637__46__1, G_CUJ91014__46__1, G_CUK00765__46__1, G_CUJ86180__46__1, G_CUK01725__46__1, G_CUK23304__46__1, G_CUJ85934__46__1, G_CUK05371__46__1, G_CUK05387__46__1, G_CUK09174__46__1, G_CUJ95390__46__1, G_CUK10995__46__1, G_CUK10506__46__1, G_CUK20076__46__1, G_CUJ86789__46__1, G_CUJ90191__46__1, G_CUK23543__46__1, G_CUJ93704__46__1, G_CUJ98182__46__1, G_CUJ84654__46__1, G_CUK20883__46__1, G_CUJ96139__46__1, G_CUJ90801__46__1, G_CUK23088__46__1, G_CUK09068__46__1, G_CUK08010__46__1, G_CUK00464__46__1, G_CUK17815__46__1, G_CUJ93696__46__1, G_CUJ94284__46__1, G_CUK15193__46__1, G_CUJ84641__46__1, G_CUK17195__46__1, G_CUK06721__46__1